One subsystem of AA4 (Toepfer-Lab/C7-maize-syncom), a genome-scale metabolic model of an organism or community that the file does not name: 135 reactions and 108 genes.
The model file names no subsystems; reactions are grouped by the subsystem or pathway that their identifiers have in BiGG, VMH, KEGG or MetaCyc, so a group may be only a fragment of its pathway.

1. 2  hydroxymethyl phenol transport inout via proton symport
   2 Hydroxymethyl phenol [extracellular space] + H+ [extracellular space] ⇌ 2 Hydroxymethyl phenol [cytosol] + H+ [cytosol]
   MetaNetX MNXR94804

2. 2 Phosphoglycolate transport inout via proton symport
   2-Phosphoglycolate [extracellular space] + H+ [extracellular space] ⇌ 2-Phosphoglycolate [cytosol] + H+ [cytosol]
   MetaNetX MNXR94822

3. MNXR68734
   4-Hydroxy-benzyl alcohol [extracellular space] ⇌ 4-Hydroxy-benzyl alcohol [cytosol]

4. 4-hydroxy-L-threonine transport
   4-Hydroxy-L-threonine [extracellular space] ⇌ 4-Hydroxy-L-threonine [periplasm]
   Genes: WP_014168769.1 or WP_020883165.1 or WP_050736580.1 or WP_068794672.1
   MetaNetX MNXR95025

5. N-Acetyl-D-glucosamine transport via PEP:Pyr PTS
   N-Acetyl-D-glucosamine [extracellular space] + Phosphoenolpyruvate [cytosol] → N-Acetyl-D-glucosamine 6-phosphate [cytosol] + Pyruvate [cytosol]
   Genes: WP_079231343.1 or (WP_003861872.1 and WP_014171450.1)
   MetaNetX MNXR95253

6. Galactose transport via PTS
   Phosphoenolpyruvate [cytosol] + D-Galactose [extracellular space] ⇌ Pyruvate [cytosol] + D-Galactose 6-phosphate [cytosol]
   Genes: WP_014168512.1

7. Lactose transport via PEP:Pyr PTS
   Lactose [extracellular space] + Phosphoenolpyruvate [cytosol] ⇌ Lactose-6-phosphate [cytosol] + Pyruvate [cytosol]
   Genes: WP_014168512.1
   MetaNetX MNXR101001

8. Acetoin transport via ABC system
   R Acetoin [extracellular space] + ATP [cytosol] + H2O [cytosol] → R Acetoin [cytosol] + ADP [cytosol] + H+ [cytosol] + Phosphate [cytosol]
   Genes: WP_025204445.1
   MetaNetX MNXR95424

9. Dipeptide transport via ABC system ala-gln
   Ala-Gln [extracellular space] + ATP [cytosol] + H2O [cytosol] → ADP [cytosol] + Ala-Gln [cytosol] + H+ [cytosol] + Phosphate [cytosol]
   Genes: WP_025203468.1

10. Dipeptide transport via ABC system ala-gly
   L-alanylglycine [extracellular space] + ATP [cytosol] + H2O [cytosol] → ADP [cytosol] + L-alanylglycine [cytosol] + H+ [cytosol] + Phosphate [cytosol]
   Genes: WP_025203468.1

11. Dipeptide transport via ABC system ala-his
   Ala-His [extracellular space] + ATP [cytosol] + H2O [cytosol] → ADP [cytosol] + Ala-His [cytosol] + H+ [cytosol] + Phosphate [cytosol]
   Genes: WP_025203468.1

12. Dipeptide transport via ABC system ala-leu
   Ala-Leu [extracellular space] + ATP [cytosol] + H2O [cytosol] → ADP [cytosol] + Ala-Leu [cytosol] + H+ [cytosol] + Phosphate [cytosol]
   Genes: WP_025203468.1

13. Dipeptide transport via ABC system ala-thr
   Ala-L-Thr-L [extracellular space] + ATP [cytosol] + H2O [cytosol] → ADP [cytosol] + Ala-L-Thr-L [cytosol] + H+ [cytosol] + Phosphate [cytosol]
   Genes: WP_025203468.1

14. L-alanine transport via ABC system
   L-Alanine [extracellular space] + ATP [cytosol] + H2O [cytosol] → ADP [cytosol] + L-Alanine [cytosol] + H+ [cytosol] + Phosphate [cytosol]
   Genes: WP_014169471.1 or WP_014170239.1
   MetaNetX MNXR95703

15. ARBT6Pt
   Arbutin 6-phosphate [extracellular space] ⇌ Arbutin 6-phosphate [cytosol]

16. Arbutin transport via PEPPyr PTS
   Arbutin [extracellular space] + Phosphoenolpyruvate [cytosol] → Arbutin 6-phosphate [cytosol] + Pyruvate [cytosol]
   Genes: WP_003861872.1 and WP_014171450.1
   Rhea 34943, 34944; MetaNetX MNXR95932

17. L-arabinose transport via ABC system, EC 3.6.3.17
   L-Arabinose [extracellular space] + ATP [cytosol] + H2O [cytosol] → ADP [cytosol] + L-Arabinose [cytosol] + H+ [cytosol] + Phosphate [cytosol]
   Genes: WP_079230932.1 and WP_079230933.1
   MetaNetX MNXR95935

18. L-arabinose transport via proton symport
   L-Arabinose [extracellular space] + H+ [extracellular space] → L-Arabinose [cytosol] + H+ [cytosol]
   Genes: WP_020883627.1 or WP_079231134.1
   MetaNetX MNXR95936

19. Arginineornithine antiporter
   L-Arginine [extracellular space] + Ornithine [cytosol] ⇌ L-Arginine [cytosol] + Ornithine [extracellular space]

20. L-ascorbate transport via PEP:Pyr PTS
   L-Ascorbate [extracellular space] + Phosphoenolpyruvate [cytosol] → L-ascorbate-6-phosphate [cytosol] + Pyruvate [cytosol]
   Genes: WP_014171013.1 and WP_079231827.1

21. L-aspartate transport via ABC system, EC 3.6.3.21
   L-Aspartate [extracellular space] + ATP [cytosol] + H2O [cytosol] → ADP [cytosol] + L-Aspartate [cytosol] + H+ [cytosol] + Phosphate [cytosol]
   Genes: WP_014169471.1 or WP_014170239.1 or (WP_014169471.1 and WP_020884737.1)
   Rhea 29039, 29040; MetaNetX MNXR96103

22. Calcium efflux  via ABC system, EC 3.6.3.8
   ATP [cytosol] + Calcium [cytosol] + H2O [cytosol] → ADP [cytosol] + Calcium [extracellular space] + H+ [cytosol] + Phosphate [cytosol]
   Genes: WP_079231335.1
   Rhea 18105, 18106; MetaNetX MNXR96435

23. Choline transport via ABC system
   ATP [cytosol] + Choline [extracellular space] + H2O [cytosol] → ADP [cytosol] + Choline [cytosol] + H+ [cytosol] + Phosphate [cytosol]
   Genes: WP_014168668.1 or WP_020885172.1
   Rhea 38715, 38716; MetaNetX MNXR96691

24. Choline sulfate transport in via ABC system
   ATP [cytosol] + Choline sulfate [extracellular space] + H2O [cytosol] → ADP [cytosol] + Choline sulfate [cytosol] + H+ [cytosol] + Phosphate [cytosol]
   Genes: WP_014168668.1
   MetaNetX MNXR96706

25. Citrate transport via acetate antiport
   Acetate [extracellular space] + Citrate [cytosol] → Acetate [cytosol] + Citrate [extracellular space]
   Genes: WP_014171589.1
   MetaNetX MNXR96723

26. Cobalt transport via ABC system
   ATP [cytosol] + Co2+ [extracellular space] + H2O [cytosol] → ADP [cytosol] + Co2+ [cytosol] + H+ [cytosol] + Phosphate [cytosol]
   Genes: WP_014169271.1
   Rhea 32779, 32780; MetaNetX MNXR96862

27. L-cysteine transport via ABC system, EC 3.6.3.21
   ATP [cytosol] + L-Cysteine [extracellular space] + H2O [cytosol] → ADP [cytosol] + L-Cysteine [cytosol] + H+ [cytosol] + Phosphate [cytosol]
   Genes: WP_014169471.1 or WP_014170239.1 or (WP_020884737.1 and WP_025204495.1)
   Rhea 29783, 29784; MetaNetX MNXR97025

28. Dodecanoate transport via proton symport
   Dodecanoate (n-C12:0) [periplasm] + H+ [periplasm] → Dodecanoate (n-C12:0) [cytosol] + H+ [cytosol]
   Genes: WP_020883107.1
   MetaNetX MNXR97210

29. Dipeptide transport via ABC system  ala asp
   Ala L asp L [extracellular space] + ATP [cytosol] + H2O [cytosol] → ADP [cytosol] + Ala L asp L [cytosol] + H+ [cytosol] + Phosphate [cytosol]
   Genes: WP_025203468.1 or WP_063156370.1
   Rhea 37263, 37264; MetaNetX MNXR97467

30. Dipeptide transport via ABC system  gly glu
   ATP [cytosol] + Gly glu L [extracellular space] + H2O [cytosol] → ADP [cytosol] + Gly glu L [cytosol] + H+ [cytosol] + Phosphate [cytosol]
   Genes: WP_025203468.1 or WP_063156370.1
   MetaNetX MNXR97468

31. Dipeptide transport via ABC system  met ala
   ATP [cytosol] + H2O [cytosol] + Met L ala L C8H16N2O3S [extracellular space] → ADP [cytosol] + H+ [cytosol] + Met L ala L C8H16N2O3S [cytosol] + Phosphate [cytosol]
   Genes: WP_025203468.1 or WP_063156370.1
   MetaNetX MNXR97470

32. Dipeptide transport via ABC system  gly asp
   ATP [cytosol] + Gly asp L [extracellular space] + H2O [cytosol] → ADP [cytosol] + Gly asp L [cytosol] + H+ [cytosol] + Phosphate [cytosol]
   Genes: WP_025203468.1 or WP_063156370.1
   MetaNetX MNXR142734

33. Dipeptide transport via ABC system  gly pro L
   ATP [cytosol] + Gly pro L C7H12N2O3 [extracellular space] + H2O [cytosol] → ADP [cytosol] + Gly pro L C7H12N2O3 [cytosol] + H+ [cytosol] + Phosphate [cytosol]
   Genes: WP_025203468.1 or WP_063156370.1
   MetaNetX MNXR97472

34. Dipeptide transport via ABC system  cgly
   ATP [cytosol] + Cys Gly [extracellular space] + H2O [cytosol] → ADP [cytosol] + Cys Gly [cytosol] + H+ [cytosol] + Phosphate [cytosol]
   Genes: WP_025203468.1 or WP_063156370.1
   MetaNetX MNXR96656

35. Dipeptide transport via ABC system  ala glu
   Ala L glu L [extracellular space] + ATP [cytosol] + H2O [cytosol] → ADP [cytosol] + Ala L glu L [cytosol] + H+ [cytosol] + Phosphate [cytosol]
   Genes: WP_025203468.1 or WP_063156370.1
   MetaNetX MNXR97474

36. Dipeptide transport via ABC system  gly asn
   ATP [cytosol] + Gly asn L [extracellular space] + H2O [cytosol] → ADP [cytosol] + Gly asn L [cytosol] + H+ [cytosol] + Phosphate [cytosol]
   Genes: WP_025203468.1 or WP_063156370.1
   MetaNetX MNXR97479

37. 5-Deoxy-D-ribose transport by diffusion
   5'-deoxyribose [cytosol] → 5'-deoxyribose [extracellular space]

38. 1-deoxy-d-xyluose transport
   1-deoxy-D-xylulose [extracellular space] ⇌ 1-deoxy-D-xylulose [periplasm]
   Genes: WP_014168769.1 or WP_020883165.1 or WP_050736580.1 or WP_068794672.1
   Rhea 28446, 28447; MetaNetX MNXR97833

39. Iron (II) transport via ABC system
   ATP [cytosol] + Fe2+ [extracellular space] + H2O [cytosol] → ADP [cytosol] + Fe2+ [cytosol] + H+ [cytosol] + Phosphate [cytosol]
   Genes: WP_014171212.1 or WP_020883645.1 or WP_020884570.1 or WP_040018823.1 or (WP_020883033.1 and WP_020884570.1)
   MetaNetX MNXR99504

40. Iron (III) transport via ABC system, EC 3.6.3.30
   ATP [cytosol] + Iron (Fe3+) [extracellular space] + H2O [cytosol] → ADP [cytosol] + Iron (Fe3+) [cytosol] + H+ [cytosol] + Phosphate [cytosol]
   Genes: WP_049023251.1
   Rhea 12332, 12333; MetaNetX MNXR99525

41. Ferric iron uptake, plasma membrane
   Iron (Fe3+) [extracellular space] ⇌ Iron (Fe3+) [cytosol]
   Genes: WP_079231176.1 or (WP_020884710.1 and WP_079231176.1)
   Rhea 34971, 34972; MetaNetX MNXR99522

42. D-fructose transport via PEP:Pyr PTS
   D-Fructose [extracellular space] + Phosphoenolpyruvate [cytosol] → D-Fructose 1-phosphate [cytosol] + Pyruvate [cytosol]
   Genes: WP_079231419.1 or WP_086533234.1 or (WP_003861872.1 and WP_014171450.1) or (WP_040018597.1 and WP_079231419.1 and WP_079231420.1 and WP_086533234.1)
   MetaNetX MNXR99661

43. D-galactonate transport via proton symport, reversible
   D-Galactonate [extracellular space] + H+ [extracellular space] → D-Galactonate [cytosol] + H+ [cytosol]
   Genes: WP_025203265.1
   Rhea 29835, 29836; MetaNetX MNXR99960

44. D-galacturonate transport via proton symport, reversible
   D-Galacturonate [extracellular space] + H+ [extracellular space] → D-Galacturonate [cytosol] + H+ [cytosol]
   Genes: WP_032678819.1
   MetaNetX MNXR100020

45. D galactose transport in via proton symport
   D-Galactose [extracellular space] + H+ [extracellular space] → D-Galactose [cytosol] + H+ [cytosol]
   Genes: WP_020883627.1
   Rhea 29019, 29020; MetaNetX MNXR100026

46. D-glucosamine transport via PEP:Pyr PTS
   D-Glucosamine [extracellular space] + Phosphoenolpyruvate [cytosol] → D-Glucosamine 6-phosphate [cytosol] + Pyruvate [cytosol]
   Genes: WP_003861872.1 and WP_014171450.1
   MetaNetX MNXR100034

47. D-gluconate transport via proton symport, reversible
   D-Gluconate [extracellular space] + H+ [extracellular space] → D-Gluconate [cytosol] + H+ [cytosol]
   Genes: WP_014167979.1
   Rhea 28831, 28832; MetaNetX MNXR100209

48. D-glucuronate transport via proton symport, reversible
   D-Glucuronate [extracellular space] + H+ [extracellular space] → D-Glucuronate [cytosol] + H+ [cytosol]
   Genes: WP_032678819.1
   Rhea 28955, 28956; MetaNetX MNXR100234

49. D-glucose transport via ABC system, EC 3.6.3.17
   ATP [cytosol] + D-Glucose [extracellular space] + H2O [cytosol] → ADP [cytosol] + D-Glucose [cytosol] + H+ [cytosol] + Phosphate [cytosol]
   Genes: WP_079230932.1 or (WP_032680361.1 and WP_079230932.1) or (WP_032680361.1 and WP_079230932.1 and WP_079230933.1)
   MetaNetX MNXR100236

50. D-glucose transport via PEP:Pyr PTS
   D-Glucose [extracellular space] + Phosphoenolpyruvate [cytosol] → D-Glucose 6-phosphate [cytosol] + Pyruvate [cytosol]
   Genes: WP_079231343.1 or WP_079231419.1 or (WP_020883808.1 and WP_079231343.1) or (WP_003861872.1 and WP_014171450.1 and WP_079231343.1)
   MetaNetX MNXR100237

51. L-glutamine transport via ABC system, EC 3.6.3.21
   ATP [cytosol] + L-Glutamine [extracellular space] + H2O [cytosol] → ADP [cytosol] + L-Glutamine [cytosol] + H+ [cytosol] + Phosphate [cytosol]
   Genes: WP_014169471.1 or WP_014170239.1 or (WP_014169471.1 and WP_014170239.1) or (WP_014169471.1 and WP_020884354.1 and WP_020884737.1 and WP_047357335.1)
   Rhea 29895, 29896; MetaNetX MNXR100258

52. L-glutamate transport via ABC system, EC 3.6.3.21
   ATP [cytosol] + L-Glutamate [extracellular space] + H2O [cytosol] → ADP [cytosol] + L-Glutamate [cytosol] + H+ [cytosol] + Phosphate [cytosol]
   Genes: WP_014169471.1 or WP_014170239.1 or (WP_014169471.1 and WP_020884737.1)
   Rhea 29035, 29036; MetaNetX MNXR100299

53. Na+/glutamate symport
   L-Glutamate [extracellular space] + Sodium [extracellular space] → L-Glutamate [cytosol] + Sodium [cytosol]
   Genes: WP_014169681.1 or WP_025203835.1
   Rhea 29031, 29032; MetaNetX MNXR100285

54. Glycine betaine transport via ABC system
   ATP [cytosol] + Glycine betaine [extracellular space] + H2O [cytosol] → ADP [cytosol] + Glycine betaine [cytosol] + H+ [cytosol] + Phosphate [cytosol]
   Genes: WP_014168668.1 or WP_020883316.1 or WP_020885172.1
   Rhea 32783, 32784; MetaNetX MNXR100314

55. Glycerol-3-phosphate : phosphate antiporter
   Glycerol 3-phosphate [extracellular space] + Phosphate [cytosol] → Glycerol 3-phosphate [cytosol] + Phosphate [extracellular space]
   Genes: WP_014167989.1
   Rhea 29015, 29016; MetaNetX MNXR100321

56. Gly-Cys ABC transporters
   ATP [cytosol] + Gly-Cys [extracellular space] + H2O [cytosol] → ADP [cytosol] + Gly-Cys [cytosol] + Phosphate [cytosol] + H+ [cytosol]
   Genes: WP_025203468.1

57. Dipeptide transport via ABC system gly-gln
   ATP [cytosol] + Gly-Gln [extracellular space] + H2O [cytosol] → ADP [cytosol] + Gly-Gln [cytosol] + H+ [cytosol] + Phosphate [cytosol]
   Genes: WP_025203468.1

58. Tripeptide transport
   ATP [cytosol] + Glycine-glycine-glutamine tripeptide [extracellular space] + H2O [cytosol] → ADP [cytosol] + Glycine-glycine-glutamine tripeptide [cytosol] + H+ [cytosol] + Phosphate [cytosol]
   Genes: WP_025203468.1

59. Gly-Leu ABC transporters
   ATP [cytosol] + Gly-Leu [extracellular space] + H2O [cytosol] → ADP [cytosol] + Gly-Leu [cytosol] + Phosphate [cytosol] + H+ [cytosol]
   Genes: WP_025203468.1

60. Dipeptide transport via ABC system gly-met
   ATP [cytosol] + Gly-Met [extracellular space] + H2O [cytosol] → ADP [cytosol] + Gly-Met [cytosol] + H+ [cytosol] + Phosphate [cytosol]
   Genes: WP_025203468.1

61. Gly-Phe ABC transporters
   ATP [cytosol] + Gly-Phe [extracellular space] + H2O [cytosol] → ADP [cytosol] + Gly-Phe [cytosol] + Phosphate [cytosol] + H+ [cytosol]
   Genes: WP_025203468.1

62. Gly-Try ABC transporters
   ATP [cytosol] + Gly-Tyr [extracellular space] + H2O [cytosol] → ADP [cytosol] + Gly-Tyr [cytosol] + Phosphate [cytosol] + H+ [cytosol]
   Genes: WP_025203468.1

63. Glycine transport via ABC system
   ATP [cytosol] + Glycine [periplasm] + H2O [cytosol] → ADP [cytosol] + Glycine [cytosol] + H+ [cytosol] + Phosphate [cytosol]
   Genes: WP_014171877.1 and WP_014171880.1 and WP_079231626.1 and WP_079231627.1
   MetaNetX MNXR100367

64. Glutathione transport
   ATP [cytosol] + Reduced glutathione [extracellular space] + H2O [cytosol] → ADP [cytosol] + Reduced glutathione [cytosol] + H+ [cytosol] + Phosphate [cytosol]
   Genes: WP_020884737.1 and WP_025204495.1

65. H2s transport (diffusion)
   Hydrogen sulfide [cytosol] ⇌ Hydrogen sulfide [extracellular space]
   Genes: none (spontaneous)
   MetaNetX MNXR100494

66. Hydrogen transport
   Hydrogen [cytosol] ⇌ Hydrogen [extracellular space]
   MetaNetX MNXR100495

67. Hexadecanoate transport via proton symport
   H+ [periplasm] + Hexadecanoate (n-C16:0) [periplasm] → H+ [cytosol] + Hexadecanoate (n-C16:0) [cytosol]
   Genes: WP_020883109.1
   MetaNetX MNXR100583

68. Mercury transport
   Mercury charged 2 [extracellular space] ⇌ Mercury charged 2 [cytosol]
   Rhea 32815, 32816; MetaNetX MNXR100625

69. L-histidine transport via ABC system, EC 3.6.3.21
   ATP [cytosol] + H2O [cytosol] + L-Histidine [extracellular space] → ADP [cytosol] + H+ [cytosol] + L-Histidine [cytosol] + Phosphate [cytosol]
   Genes: WP_014169471.1 or WP_014170239.1 or WP_020884737.1 or WP_025204230.1
   Rhea 29891, 29892; MetaNetX MNXR100644

70. Ydroxyphenylacetate transport in via proton symporter
   4-Hydroxyphenylacetate [extracellular space] + H+ [extracellular space] → 4-Hydroxyphenylacetate [cytosol] + H+ [cytosol]
   Genes: WP_020885310.1
   MetaNetX MNXR95020

71. Hydroquinone transport inout via proton symport
   H+ [extracellular space] + Hydroquinone [extracellular space] ⇌ H+ [cytosol] + Hydroquinone [cytosol]
   MetaNetX MNXR100703

72. L-isoleucine transport via ABC system
   ATP [cytosol] + H2O [cytosol] + L-Isoleucine [extracellular space] → ADP [cytosol] + H+ [cytosol] + L-Isoleucine [cytosol] + Phosphate [cytosol]
   Genes: WP_014169471.1 or WP_014170239.1
   Rhea 29819, 29820; MetaNetX MNXR100821

73. L isoleucine reversible transport via proton symport
   H+ [extracellular space] + L-Isoleucine [extracellular space] → H+ [cytosol] + L-Isoleucine [cytosol]
   Genes: WP_079231317.1 or WP_079231563.1
   MetaNetX MNXR100822

74. Inositol transport in via ABC transport
   ATP [cytosol] + H2O [cytosol] + Myo-Inositol [extracellular space] → ADP [cytosol] + H+ [cytosol] + Myo-Inositol [cytosol] + Phosphate [cytosol]
   Genes: WP_049023251.1
   MetaNetX MNXR100846

75. Inositol transport in via proton symport
   H+ [extracellular space] + Myo-Inositol [extracellular space] → H+ [cytosol] + Myo-Inositol [cytosol]
   Genes: WP_020883627.1 or WP_059306692.1
   MetaNetX MNXR100841

76. Potassium transport via uniport (facilitated diffusion)
   Potassium [extracellular space] ⇌ Potassium [cytosol]
   Genes: WP_032678336.1
   Rhea 29463, 29464; MetaNetX MNXR100950

77. Lactose transport via ABC system (import)
   ATP [cytosol] + H2O [cytosol] + Lactose [extracellular space] → ADP [cytosol] + H+ [cytosol] + Lactose [cytosol] + Phosphate [cytosol]
   Genes: WP_079230932.1 or (WP_014171468.1 and WP_020883762.1 and WP_025203331.1)
   MetaNetX MNXR101024

78. L-leucine transport via ABC system
   ATP [cytosol] + H2O [cytosol] + L-Leucine [extracellular space] → ADP [cytosol] + H+ [cytosol] + L-Leucine [cytosol] + Phosphate [cytosol]
   Genes: WP_014169471.1 or WP_014170239.1
   Rhea 29807, 29808; MetaNetX MNXR101054

79. L-leucine transport in via sodium symport
   L-Leucine [periplasm] + Sodium [periplasm] ⇌ L-Leucine [cytosol] + Sodium [cytosol]
   Genes: WP_014168834.1
   Rhea 29263, 29264; MetaNetX MNXR101056

80. Tripeptide transport
   ATP [cytosol] + H2O [cytosol] + Lysine-glutamine-glycine tripeptide [extracellular space] → ADP [cytosol] + H+ [cytosol] + Lysine-glutamine-glycine tripeptide [cytosol] + Phosphate [cytosol]
   Genes: WP_025203468.1

81. L lysine transport out via proton antiport reversible
   H+ [extracellular space] + L-Lysine [cytosol] → H+ [cytosol] + L-Lysine [extracellular space]
   Genes: WP_079231703.1
   MetaNetX MNXR101267

82. MALTHPabc
   ATP [cytosol] + H2O [cytosol] + Maltoheptaose [extracellular space] → ADP [cytosol] + H+ [cytosol] + Maltoheptaose [cytosol] + Phosphate [cytosol]
   Genes: WP_032680361.1 and WP_079230932.1 and WP_079230933.1
   MetaNetX MNXR101352

83. Maltohexaose transport via ABC system
   ATP [cytosol] + H2O [cytosol] + Maltohexaose [extracellular space] → ADP [cytosol] + H+ [cytosol] + Maltohexaose [cytosol] + Phosphate [cytosol]
   Genes: WP_063924896.1 and WP_079230932.1 and WP_079230933.1
   MetaNetX MNXR101353

84. Maltotriose transport via ABC system, EC 3.6.3
   ATP [cytosol] + H2O [cytosol] + Maltotriose [extracellular space] → ADP [cytosol] + H+ [cytosol] + Maltotriose [cytosol] + Phosphate [cytosol]
   Genes: WP_063924896.1 and WP_079230932.1 and WP_079230933.1
   MetaNetX MNXR101358

85. Maltose transport via ABC system, EC 3.6.3.19
   ATP [cytosol] + H2O [cytosol] + Maltose [extracellular space] → ADP [cytosol] + H+ [cytosol] + Maltose [cytosol] + Phosphate [cytosol]
   Genes: WP_063924896.1 or WP_079230932.1 or WP_079230933.1 or (WP_032680361.1 and WP_079230932.1) or (WP_079230932.1 and WP_079230933.1) or (WP_014169479.1 and WP_020884733.1 and WP_032681287.1) or (WP_032680361.1 and WP_079230932.1 and WP_079230933.1)
   Rhea 22132, 22133; MetaNetX MNXR101362

86. Maltose transport via PEP:Pyr PTS
   Maltose [extracellular space] + Phosphoenolpyruvate [cytosol] → Maltose 6'-phosphate [cytosol] + Pyruvate [cytosol]
   Genes: (WP_003861872.1 and WP_014171450.1) or (WP_020883808.1 and WP_079231343.1)
   MetaNetX MNXR101363

87. D-Malate transport (transport mechanism unknown - evidence from biolog data)
   D-Malate [extracellular space] ⇌ D-Malate [cytosol]

88. D-mannose transport via PEP:Pyr PTS
   D-Mannose [extracellular space] + Phosphoenolpyruvate [cytosol] → D-Mannose 6-phosphate [cytosol] + Pyruvate [cytosol]
   Genes: WP_014171819.1 or WP_079231343.1 or WP_079231419.1 or WP_086533234.1 or (WP_003861872.1 and WP_014171450.1 and WP_014171819.1) or (WP_040018597.1 and WP_079231419.1 and WP_079231420.1 and WP_086533234.1)
   MetaNetX MNXR101401

89. D-methionine transport via ABC system
   ATP [cytosol] + H2O [cytosol] + D-Methionine [extracellular space] → ADP [cytosol] + H+ [cytosol] + D-Methionine [cytosol] + Phosphate [cytosol]
   Genes: WP_014172013.1 or WP_020884355.1 or (WP_020884355.1 and WP_020884357.1 and WP_025204366.1)
   Rhea 29767, 29768; MetaNetX MNXR101472

90. L-Methionine S-oxide transport via ABC system
   ATP [cytosol] + H2O [cytosol] + L-Methionine Sulfoxide [extracellular space] → ADP [cytosol] + H+ [cytosol] + L-Methionine Sulfoxide [cytosol] + Phosphate [cytosol]
   Genes: WP_020884355.1

91. L-Methionine R-oxide transport via ABC system
   ATP [cytosol] + H2O [cytosol] + L-methionine-R-sulfoxide [extracellular space] → ADP [cytosol] + H+ [cytosol] + L-methionine-R-sulfoxide [cytosol] + Phosphate [cytosol]
   Genes: WP_020884355.1

92. L-methionine transport via ABC system
   ATP [cytosol] + H2O [cytosol] + L-Methionine [extracellular space] → ADP [cytosol] + H+ [cytosol] + L-Methionine [cytosol] + Phosphate [cytosol]
   Genes: WP_014169471.1 or WP_014170239.1 or WP_014172013.1 or (WP_014172013.1 and WP_020884355.1) or (WP_020884355.1 and WP_020884357.1 and WP_025204366.1)
   Rhea 29779, 29780; MetaNetX MNXR101489

93. Magnesium transport in/out via permease (no H+)
   Magnesium [cytosol] ⇌ Magnesium [extracellular space]
   Genes: WP_020884727.1
   Rhea 29827, 29828; MetaNetX MNXR101507

94. Mannitol transport via PEP:Pyr PTS
   D-Mannitol [extracellular space] + Phosphoenolpyruvate [cytosol] → D-Mannitol 1-phosphate [cytosol] + Pyruvate [cytosol]
   Genes: WP_003861872.1 and WP_014171450.1
   MetaNetX MNXR101677

95. Manganese transport via ABC system, EC 3.6.3.35
   ATP [cytosol] + H2O [cytosol] + Manganese [extracellular space] → ADP [cytosol] + H+ [cytosol] + Manganese [cytosol] + Phosphate [cytosol]
   Genes: WP_079231499.1 or (WP_020883852.1 and WP_079231735.1) or (WP_025203389.1 and WP_079231735.1) or (WP_020883852.1 and WP_025203389.1 and WP_079231735.1)
   Rhea 17365, 17366; MetaNetX MNXR101680

96. NADH: quinone oxidoreductas, NQR-type
   4 H+ [cytosol] + Sodium [cytosol] + NADH [cytosol] + Ubiquinone-8 [cytosol] → 3 H+ [periplasm] + Sodium [periplasm] + NAD+ [cytosol] + Ubiquinol-8 [cytosol]
   Genes: WP_014168762.1 and WP_020882790.1 and WP_025205098.1 and WP_025205100.1 and WP_049022690.1 and WP_079231381.1
   MetaNetX MNXR101878

97. Nickel transport via ABC system, EC 3.6.3.24
   ATP [cytosol] + H2O [cytosol] + Nickel [extracellular space] → ADP [cytosol] + H+ [cytosol] + Nickel [cytosol] + Phosphate [cytosol]
   Genes: WP_014172013.1
   Rhea 15557, 15558; MetaNetX MNXR101959

98. Octadecanoate transport via proton symport
   H+ [periplasm] + Octadecanoate (n-C18:0) [periplasm] → H+ [cytosol] + Octadecanoate (n-C18:0) [cytosol]
   Genes: WP_020883108.1
   MetaNetX MNXR102142

99. Octadecenoate transport via proton symport
   H+ [periplasm] + Octadecenoate (n-C18:1) [periplasm] → H+ [cytosol] + Octadecenoate (n-C18:1) [cytosol]
   Genes: WP_020883108.1
   MetaNetX MNXR102143

100. PIMEtr
   Pimelate [extracellular space] → Pimelate [cytosol]
   MetaNetX MNXR102846

101. Phosphate transport in/out via three Na+ symporter
   3 Sodium [extracellular space] + Phosphate [extracellular space] → 3 Sodium [cytosol] + Phosphate [cytosol]
   Genes: WP_014168373.1
   MetaNetX MNXR102874

102. Propanoyl phosphate transport (transport mechanism unknown - evidence from biolog data)
   Propanoyl phosphate [extracellular space] ⇌ Propanoyl phosphate [cytosol]

103. L-proline transport via ABC system
   ATP [cytosol] + H2O [cytosol] + L-Proline [extracellular space] → ADP [cytosol] + H+ [cytosol] + Phosphate [cytosol] + L-Proline [cytosol]
   Genes: WP_014169471.1 or WP_014170239.1 or WP_020883316.1 or WP_020885172.1
   Rhea 29815, 29816; MetaNetX MNXR103210

104. Putrescine transport via ABC system, EC 3.6.3.31
   ATP [cytosol] + H2O [cytosol] + Putrescine [extracellular space] → ADP [cytosol] + H+ [cytosol] + Phosphate [cytosol] + Putrescine [cytosol]
   Genes: WP_014169870.1 or WP_020885172.1 or WP_032681219.1 or WP_049023251.1
   Rhea 29995, 29996; MetaNetX MNXR103338

105. Agmatine/putrescine antiporter (periplasm)
   Agmatine [periplasm] + Putrescine [cytosol] ⇌ Agmatine [cytosol] + Putrescine [periplasm]
   Genes: WP_059306883.1
   MetaNetX MNXR95553

106. Raffinose transport in via proton symport
   H+ [extracellular space] + Raffinose [extracellular space] → H+ [cytosol] + Raffinose [cytosol]
   MetaNetX MNXR103416

107. L-Rhamnose transport (transport mechanism unknown - evidence from biolog data)
   L-Rhamnose [extracellular space] ⇌ L-Rhamnose [cytosol]

108. L-rhamnose transport (ATP-dependent)
   ATP [cytosol] + H2O [cytosol] + L-Rhamnose [extracellular space] → ADP [cytosol] + H+ [cytosol] + Phosphate [cytosol] + L-Rhamnose [cytosol]
   Genes: WP_032681617.1 and WP_063156370.1
   MetaNetX MNXR104040

109. Nicotinamide riboside transport into periplasm
   N Ribosylnicotinamide [extracellular space] → N Ribosylnicotinamide [periplasm]
   Rhea 33163, 33164; MetaNetX MNXR104059

110. Nicotinamide riboside transport
   N Ribosylnicotinamide [periplasm] → N Ribosylnicotinamide [cytosol]
   Genes: WP_020884957.1
   Rhea 33163, 33164; MetaNetX MNXR104059

111. Salicin transport via PEP:Pyr PTS
   Phosphoenolpyruvate [cytosol] + Salicin [extracellular space] → Pyruvate [cytosol] + Salicin 6-phosphate [cytosol]
   Genes: WP_003861872.1 and WP_014171450.1
   MetaNetX MNXR104266

112. Tripeptide transport
   ATP [cytosol] + H2O [cytosol] + Serine-glutamine-glycine tripeptide [extracellular space] → ADP [cytosol] + H+ [cytosol] + Phosphate [cytosol] + Serine-glutamine-glycine tripeptide [cytosol]
   Genes: WP_025203468.1

113. SKMt2
   H+ [extracellular space] + Shikimate [extracellular space] → H+ [cytosol] + Shikimate [cytosol]
   Genes: WP_014172082.1
   Rhea 28971, 28972; MetaNetX MNXR104393

114. Siderophore Mediated Iron Acquisition: Staphyloferrin A transport via ABC
   ATP [cytosol] + H2O [cytosol] + Iron bound extracellular staphyloferrin B [extracellular space] → ADP [cytosol] + Iron (Fe3+) [cytosol] + H+ [cytosol] + Phosphate [cytosol] + Staphyloferrin B [cytosol]
   Genes: WP_020883645.1

115. STFRNBt
   Staphyloferrin B [cytosol] → Staphyloferrin B [extracellular space]
   Genes: WP_032677863.1

116. Sulfate transport in via proton symport
   H+ [extracellular space] + Sulfate [extracellular space] → H+ [cytosol] + Sulfate [cytosol]
   Genes: WP_047356557.1
   Rhea 28574, 28575; MetaNetX MNXR104466

117. Spermidine transport via ABC system, EC 3.6.3.31
   ATP [cytosol] + H2O [cytosol] + Spermidine [extracellular space] → ADP [cytosol] + H+ [cytosol] + Phosphate [cytosol] + Spermidine [cytosol]
   Genes: WP_020885172.1 or WP_049023251.1
   Rhea 29999, 30000; MetaNetX MNXR104494

118. Sucrose ABC transporter (periplasm)
   ATP [cytosol] + H2O [cytosol] + Sucrose [periplasm] → ADP [cytosol] + H+ [cytosol] + Phosphate [cytosol] + Sucrose [cytosol]
   Genes: WP_032680361.1
   MetaNetX MNXR104639

119. Sucrose transport via PEP:Pyr PTS
   Phosphoenolpyruvate [cytosol] + Sucrose [extracellular space] → Pyruvate [cytosol] + Sucrose 6-phosphate [cytosol]
   Genes: (WP_003861872.1 and WP_014171450.1) or (WP_003861872.1 and WP_014171204.1 and WP_014171450.1)
   MetaNetX MNXR104643

120. Sulfate transport via ABC system, EC 3.6.3.25
   ATP [cytosol] + H2O [cytosol] + Sulfate [extracellular space] → ADP [cytosol] + H+ [cytosol] + Phosphate [cytosol] + Sulfate [cytosol]
   Genes: WP_014169870.1 or WP_020885172.1 or WP_049023251.1
   Rhea 10192, 10193; MetaNetX MNXR104655

121. Sulfur diffusion
   Sulfur [extracellular space] ⇌ Sulfur [cytosol]
   Genes: none (spontaneous)
   MetaNetX MNXR138845

122. Taurine transport via ABC system, EC 3.6.3.36
   ATP [cytosol] + H2O [cytosol] + Taurine [extracellular space] → ADP [cytosol] + H+ [cytosol] + Phosphate [cytosol] + Taurine [cytosol]
   Genes: WP_014169870.1 or WP_068794566.1
   Rhea 14613, 14614; MetaNetX MNXR104732

123. Trehalose  transport via ABC system
   ATP [cytosol] + H2O [cytosol] + Trehalose [extracellular space] → ADP [cytosol] + H+ [cytosol] + Phosphate [cytosol] + Trehalose [cytosol]
   Genes: WP_032680361.1 and WP_079230932.1 and WP_079230933.1
   MetaNetX MNXR104930

124. Trehalose transport via PEP:Pyr PTS, EC 2.7.1.69
   Phosphoenolpyruvate [cytosol] + Trehalose [extracellular space] → Pyruvate [cytosol] + Alpha,alpha'-Trehalose 6-phosphate [cytosol]
   Genes: WP_003861872.1 and WP_014171450.1
   MetaNetX MNXR104931

125. Thiosulfate permease
   H+ [extracellular space] + Thiosulfate [extracellular space] → H+ [cytosol] + Thiosulfate [cytosol]
   Genes: WP_047744770.1

126. Thiosulfate transport via ABC system, EC 3.6.3.25
   ATP [cytosol] + H2O [cytosol] + Thiosulfate [extracellular space] → ADP [cytosol] + H+ [cytosol] + Phosphate [cytosol] + Thiosulfate [cytosol]
   Genes: WP_014169870.1
   Rhea 29871, 29872; MetaNetX MNXR104964

127. Tetradecanoate transport via proton symport
   H+ [periplasm] + Tetradecanoate (n-C14:0) [periplasm] → H+ [cytosol] + Tetradecanoate (n-C14:0) [cytosol]
   Genes: WP_020883107.1
   MetaNetX MNXR104971

128. L-valine transport via ABC system
   ATP [cytosol] + H2O [cytosol] + L-Valine [extracellular space] → ADP [cytosol] + H+ [cytosol] + Phosphate [cytosol] + L-Valine [cytosol]
   Genes: WP_014169471.1 or WP_014170239.1
   Rhea 29803, 29804; MetaNetX MNXR105187

129. L valine reversible transport via proton symport
   H+ [extracellular space] + L-Valine [extracellular space] → H+ [cytosol] + L-Valine [cytosol]
   Genes: WP_079231317.1 or WP_079231563.1
   MetaNetX MNXR105188

130. Oligo-xylan ABC transport
   ATP [cytosol] + H2O [cytosol] + Xylan (4 backbone units, 1 glcur side chain) [extracellular space] → ADP [cytosol] + H+ [cytosol] + Phosphate [cytosol] + Xylan (4 backbone units, 1 glcur side chain) [cytosol]
   Genes: WP_032681617.1 and WP_063156370.1
   MetaNetX MNXR105251

131. D-xylose transport via ABC system
   ATP [cytosol] + H2O [cytosol] + D-Xylose [extracellular space] → ADP [cytosol] + H+ [cytosol] + Phosphate [cytosol] + D-Xylose [cytosol]
   Genes: (WP_014171147.1 and WP_079231287.1) or (WP_032681617.1 and WP_063156370.1)
   Rhea 29899, 29900; MetaNetX MNXR105268

132. D-xylose transport in via proton symport
   H+ [extracellular space] + D-Xylose [extracellular space] → H+ [cytosol] + D-Xylose [cytosol]
   Genes: WP_020883627.1
   Rhea 28959, 28960; MetaNetX MNXR105271

133. Zinc transport via ABC system, EC 3.6.3.5
   ATP [cytosol] + H2O [cytosol] + Zinc [extracellular space] → ADP [cytosol] + H+ [cytosol] + Phosphate [cytosol] + Zinc [cytosol]
   Genes: WP_014169423.1 or (WP_014169423.1 and WP_025204211.1)
   Rhea 29795, 29796; MetaNetX MNXR105281

134. D-ribose transport via ABC system, EC 3.6.3.17
   ATP [cytosol] + H2O [cytosol] + D-Ribose [extracellular space] → ADP [cytosol] + H+ [cytosol] + Phosphate [cytosol] + D-Ribose [cytosol]
   Genes: WP_014168244.1 or WP_014171147.1 or WP_079230932.1 or (WP_014168244.1 and WP_079231287.1) or (WP_014171148.1 and WP_020885017.1) or (WP_032680361.1 and WP_079230932.1) or (WP_014168244.1 and WP_014171148.1 and WP_020882554.1) or (WP_014168244.1 and WP_014171148.1 and WP_079231783.1) or (WP_032680361.1 and WP_079230932.1 and WP_079230933.1)
   Rhea 29903, 29904; MetaNetX MNXR104034

135. D ribose transport out via ABC system
   ATP [cytosol] + H2O [cytosol] + D-Ribose [cytosol] → ADP [cytosol] + H+ [cytosol] + Phosphate [cytosol] + D-Ribose [extracellular space]
   Genes: WP_014168244.1 and WP_014171148.1 and WP_079231783.1
   Rhea 29903, 29904; MetaNetX MNXR104035

Genes: WP_014168769.1, WP_020883165.1, WP_050736580.1, WP_068794672.1, WP_079231343.1, WP_003861872.1, WP_014171450.1, WP_025204445.1, WP_059306883.1, WP_025203468.1, WP_014169471.1, WP_014170239.1, WP_079230932.1, WP_079230933.1, WP_020883627.1, WP_079231134.1, WP_014171013.1, WP_079231827.1, WP_020884737.1, WP_079231335.1, WP_014168668.1, WP_020885172.1, WP_014171589.1, WP_014169271.1, WP_025204495.1, WP_020883107.1, WP_063156370.1, WP_014171212.1, WP_020883645.1, WP_020884570.1, WP_040018823.1, WP_020883033.1, WP_049023251.1, WP_079231176.1, WP_020884710.1, WP_079231419.1, WP_086533234.1, WP_040018597.1, WP_079231420.1, WP_025203265.1, WP_032678819.1, WP_014168512.1, WP_014167979.1, WP_032680361.1, WP_020883808.1, WP_020884354.1, WP_047357335.1, WP_014169681.1, WP_025203835.1, WP_020883316.1, WP_014167989.1, WP_014171877.1, WP_014171880.1, WP_079231626.1, WP_079231627.1, WP_020883109.1, WP_025204230.1, WP_020885310.1, WP_079231317.1, WP_079231563.1, WP_059306692.1, WP_032678336.1, WP_014171468.1, WP_020883762.1, WP_025203331.1, WP_014168834.1, WP_079231703.1, WP_063924896.1, WP_014169479.1, WP_020884733.1, WP_032681287.1, WP_014171819.1, WP_014172013.1, WP_020884355.1, WP_020884357.1, WP_025204366.1, WP_020884727.1, WP_079231499.1, WP_020883852.1, WP_079231735.1, WP_025203389.1, WP_014168762.1, WP_020882790.1, WP_025205098.1, WP_025205100.1, WP_049022690.1, WP_079231381.1, WP_020883108.1, WP_014168373.1, WP_014169870.1, WP_032681219.1, WP_014168244.1, WP_014171147.1, WP_079231287.1, WP_014171148.1, WP_020885017.1, WP_020882554.1, WP_079231783.1, WP_032681617.1, WP_020884957.1, WP_014172082.1, WP_047356557.1, WP_032677863.1, WP_014171204.1, WP_068794566.1, WP_047744770.1, WP_014169423.1, WP_025204211.1

Subsystem: Transport